A KEGG organism pathway
Organism: Burkholderia mallei FMH 23344 (Prokaryotes > Bacteria > Betaproteobacteria > Burkholderia)
Derived from the reference map by orthology, which does not show that the pathway is active here.

Reaction sequence 1
Step 1: Oxaloacetate + Propanoyl-CoA <=> 2-Methylcitrate. 2-Methylcitrate + CoA <=> Propanoyl-CoA + Oxaloacetate + H2O (R00931, EC 2.3.3.5). Catalysed by 2-methylcitrate synthase: DM51_3562.
Step 2: 2-Methylcitrate => 2-Methyl-trans-aconitate. 2-Methylcitrate <=> 2-Methyl-trans-aconitate + H2O (R11263, EC 4.2.1.117). Catalysed by 2-methylcitrate dehydratase (2-methyl-trans-aconitate forming): acnD (DM51_3561).
Step 3: 2-Methyl-trans-aconitate <=> (Z)-But-2-ene-1,2,3-tricarboxylate (R11264, EC 5.3.3.-). Catalysed by 2-methylaconitate isomerase: prpF (DM51_3560).
Alternative to steps 2-3: 2-Methylcitrate => (Z)-But-2-ene-1,2,3-tricarboxylate. 2-Methylcitrate <=> (Z)-But-2-ene-1,2,3-tricarboxylate + H2O (R04424, EC 4.2.1.79). Catalysed by 2-methylcitrate dehydratase: prpD (DM51_3448), DM51_3637.
Step 4: (Z)-But-2-ene-1,2,3-tricarboxylate <=> (2S,3R)-3-Hydroxybutane-1,2,3-tricarboxylate. (2S,3R)-3-Hydroxybutane-1,2,3-tricarboxylate <=> (Z)-But-2-ene-1,2,3-tricarboxylate + H2O (R04425, EC 4.2.1.99). Catalysed by aconitate hydratase A / 2-methylisocitrate dehydratase: acnA (DM51_3449).
Step 5: (2S,3R)-3-Hydroxybutane-1,2,3-tricarboxylate <=> Succinate. (2S,3R)-3-Hydroxybutane-1,2,3-tricarboxylate <=> Pyruvate + Succinate (R00409, EC 4.1.3.30). Catalysed by methylisocitrate lyase: prpB (DM51_3563).
Step 6: Succinate => Fumarate. Quinone + Succinate <=> Hydroquinone + Fumarate (R02164, EC 1.3.5.1). Catalysed by succinate dehydrogenase flavoprotein subunit: sdhA (DM51_3441); succinate dehydrogenase iron-sulfur subunit: DM51_3440, DM51_3676; succinate dehydrogenase cytochrome b subunit: sdhC (DM51_3443); succinate dehydrogenase membrane anchor subunit: sdhD (DM51_3442).
Step 7: Fumarate => (S)-Malate. (S)-Malate <=> Fumarate + H2O (R01082, EC 4.2.1.2). Catalysed by fumarate hydratase, class I: DM51_3490; fumarate hydratase, class II: fumC (DM51_284).
Step 8: (S)-Malate => Oxaloacetate. (S)-Malate + NAD+ <=> Oxaloacetate + NADH + H+ (R00342, EC 1.1.1.37). Catalysed by malate dehydrogenase: mdh (DM51_3445).

Further reactions
Propenoyl-CoA <=> 3-Hydroxypropionyl-CoA. 3-Hydroxypropionyl-CoA <=> Propenoyl-CoA + H2O (R03045, EC 4.2.1.17). Catalysed by enoyl-CoA hydratase: DM51_4266.
3-Oxopropanoate => Acetyl-CoA. 3-Oxopropanoate + CoA + NAD+ <=> Acetyl-CoA + CO2 + NADH + H+ (R00705, EC 1.2.1.18, 1.2.1.27). Catalysed by malonate-semialdehyde dehydrogenase (acetylating) / methylmalonate-semialdehyde dehydrogenase: mmsA (DM51_2544), mmsA (DM51_5030).
3-Oxopropanoate => Acetyl-CoA. 3-Oxopropanoate + CoA + NADP+ <=> Acetyl-CoA + CO2 + NADPH + H+ (R00706, EC 1.2.1.18). Catalysed by malonate-semialdehyde dehydrogenase (acetylating) / methylmalonate-semialdehyde dehydrogenase: mmsA.
Propanoyl-CoA <=> Propionyladenylate. Propionyladenylate + CoA <=> AMP + Propanoyl-CoA (R00926, EC 6.2.1.1). Catalysed by acetyl-CoA synthetase: DM51_571, acs (DM51_3486).
Propionyladenylate <=> Propanoate. ATP + Propanoate <=> Diphosphate + Propionyladenylate (R01354, EC 6.2.1.1). Catalysed by acetyl-CoA synthetase: DM51_571, acs.
Propanoyl phosphate <=> Propanoyl-CoA. Propanoyl-CoA + Orthophosphate <=> Propanoyl phosphate + CoA (R00921, EC 2.3.1.8). Catalysed by phosphate acetyltransferase: DM51_3882.
Thiamin diphosphate + 2-Oxobutanoate => 2-(alpha-Hydroxypropyl)thiamine diphosphate. 2-Oxobutanoate + Thiamin diphosphate <=> 2-(alpha-Hydroxypropyl)thiamine diphosphate + CO2 (R10996, EC 1.2.4.4). Catalysed by 2-oxoisovalerate dehydrogenase E1 component subunit alpha: bkdA1 (DM51_3688); 2-oxoisovalerate dehydrogenase E1 component subunit beta: bkdA2 (DM51_3687).
2-(alpha-Hydroxypropyl)thiamine diphosphate + Enzyme N6-(lipoyl)lysine <=> Enzyme N6-(S-propyldihydrolipoyl)lysine + Thiamin diphosphate (R10997, EC 1.2.4.4). Catalysed by 2-oxoisovalerate dehydrogenase E1 component subunit alpha: bkdA1; 2-oxoisovalerate dehydrogenase E1 component subunit beta: bkdA2.
Enzyme N6-(S-propyldihydrolipoyl)lysine => Enzyme N6-(dihydrolipoyl)lysine + Propanoyl-CoA. Propanoyl-CoA + Enzyme N6-(dihydrolipoyl)lysine <=> CoA + Enzyme N6-(S-propyldihydrolipoyl)lysine (R10998, EC 2.3.1.168). Catalysed by 2-oxoisovalerate dehydrogenase E2 component (dihydrolipoyl transacylase): bkdB (DM51_3686).
Enzyme N6-(dihydrolipoyl)lysine => Enzyme N6-(lipoyl)lysine. Enzyme N6-(dihydrolipoyl)lysine + NAD+ <=> Enzyme N6-(lipoyl)lysine + NADH + H+ (R07618, EC 1.8.1.4). Catalysed by dihydrolipoyl dehydrogenase: lpdA (DM51_790), lpdA (DM51_1408), lpdA (DM51_3685).
Propanoate <=> Propanoyl phosphate. ATP + Propanoate <=> ADP + Propanoyl phosphate (R01353, EC 2.7.2.1). Catalysed by acetate kinase: ackA (DM51_3881).
3-Oxopropanoate <=> beta-Alanine. L-Alanine + 3-Oxopropanoate <=> Pyruvate + beta-Alanine (R00907, EC 2.6.1.18). Catalysed by beta-alanine--pyruvate transaminase: DM51_1825, DM51_5031.
beta-Alanine <=> 3-Oxopropanoate. beta-Alanine + 2-Oxoglutarate <=> 3-Oxopropanoate + L-Glutamate (R00908, EC 2.6.1.19). Catalysed by 4-aminobutyrate aminotransferase: gabT (DM51_3191).
Acetyl-CoA => Malonyl-CoA. ATP + Acetyl-CoA + HCO3- <=> ADP + Orthophosphate + Malonyl-CoA (R00742, EC 6.4.1.2). Catalysed by acetyl-CoA carboxylase, biotin carboxylase subunit: accC (DM51_3573), accC (DM51_2136); acetyl-CoA carboxylase carboxyl transferase subunit alpha: accA (DM51_1346); acetyl-CoA carboxylase carboxyl transferase subunit beta: accD (DM51_3413); acetyl-CoA carboxylase biotin carboxyl carrier protein: accB (DM51_2135), DM51_3572.
(S)-Methylmalonate semialdehyde => Propanoyl-CoA. (S)-Methylmalonate semialdehyde + CoA + NAD+ <=> Propanoyl-CoA + CO2 + NADH + H+ (R00935, EC 1.2.1.27). Catalysed by malonate-semialdehyde dehydrogenase (acetylating) / methylmalonate-semialdehyde dehydrogenase: mmsA.
Succinate <=> Succinyl-CoA. ATP + Succinate + CoA <=> ADP + Orthophosphate + Succinyl-CoA (R00405, EC 6.2.1.5). Catalysed by succinyl-CoA synthetase alpha subunit: sucD (DM51_73); succinyl-CoA synthetase beta subunit: sucC (DM51_72).
Glycerone phosphate => Methylglyoxal. Glycerone phosphate <=> Methylglyoxal + Orthophosphate (R01016, EC 4.2.3.3). Catalysed by methylglyoxal synthase: mgsA (DM51_1557).
Methylglyoxal => Hydroxyacetone. Methylglyoxal + NADPH + H+ <=> Hydroxyacetone + NADP+ (R02528, EC 1.1.1.-). Catalysed by NADP-dependent alcohol dehydrogenase: DM51_4778.

The pathway described above: Propanoate metabolism - Burkholderia mallei FMH 23344
KEGG pathway bmaf00640
Class: Metabolism > Carbohydrate metabolism

Modules complete in this genome
Methylcitrate cycle (M00982)
